One subsystem of EMBL GEMs Streptococcus parauberis KCTC 11537, a genome-scale metabolic model of Streptococcus parauberis KCTC 11537: 8 reactions and 2 genes.
The model file names no subsystems; reactions are grouped by the subsystem or pathway that their identifiers have in BiGG, VMH, KEGG or MetaCyc, so a group may be only a fragment of its pathway.

reaction | equation | compartment | EC | gene rule | PMID
Deoxycytidine kinase | ATP + Deoxycytidine -> ADP + DCMP + H+ | cytosol | 2.7.1.145, 2.7.1.213, 2.7.1.74 | WP_013794391.1 | -
NAD kinase  GTP | GTP + NAD+ -> GDP + H+ + NADP+ | cytosol | 2.7.1.23 | WP_003102823.1 | -
NAD kinase  dATP | DATP + NAD+ -> DADP + H+ + NADP+ | cytosol | 2.7.1.23 | WP_003102823.1 | -
NAD kinase  dGTP | DGTP + NAD+ -> DGDP + H+ + NADP+ | cytosol | 2.7.1.23 | WP_003102823.1 | -
NAD kinase  dCTP | DCTP + NAD+ -> DCDP + H+ + NADP+ | cytosol | 2.7.1.23 | WP_003102823.1 | -
NAD kinase  dTTP | DTTP + NAD+ -> DTDP + H+ + NADP+ | cytosol | 2.7.1.23 | WP_003102823.1 | -
Phosphoribosylaminoimidazole synthetase | ATP + 2-(Formamido)-N1-(5-phospho-D-ribosyl)acetamidine -> ADP + 5-amino-1-(5-phospho-D-ribosyl)imidazole + H+ + Phosphate | cytosol | 6.3.3.1 | - | -
Uricase | 2 H2O + O2 + Urate -> Allantoin + CO2 + Hydrogen peroxide | cytosol | 1.7.3.3 | - | -

Genes: WP_013794391.1, WP_003102823.1

Subsystem: Nucleotides and nucleic acids